Fructose and mannose metabolism in Prevotella corporis DSM 18810
Subsystem of AGORA 1.03 Prevotella corporis DSM 18810, a genome-scale metabolic model of Prevotella corporis DSM 18810. It holds 10 reactions and 12 genes.

1. D-Fructose 1-Phosphate D-Glyceraldehyde-3-Phosphate-Lyase (FBA2), EC 4.1.2.13
   D-Fructose 1-phosphate <-> Dihydroxyacetone phosphate + D-Glyceraldehyde  (cytosol)
   Genes: g.207237.CDS.2105

2. Triokinase (TRIOK), EC 2.7.1.28
   ATP + D-Glyceraldehyde -> ADP + Glyceraldehyde 3-phosphate + H+  (cytosol)
   Genes: g.207237.CDS.2325

3. GDP-L-Fucose Synthase (GFUCS), EC 1.1.1.271
   GDP-4-dehydro-6-deoxy-alpha-D-mannose(2-) + H+ + NADPH -> GDP-L-fucose(2-) + NADP+  (cytosol)
   Genes: g.207237.CDS.1787

4. Hexokinase (D-Mannose:ATP) (HEX4), EC 2.7.1.1, 2.7.1.7
   ATP + D-Mannose -> ADP + H+ + D-Mannose 6-phosphate  (cytosol)

5. Mannose-6-Phosphate Isomerase (MAN6PI), EC 5.3.1.8
   D-Mannose 6-phosphate <-> D-Fructose 6-phosphate  (cytosol)
   Genes: g.207237.CDS.162

6. UTP:D-Fructose-6-Phosphate 1-Phosphotransferase (r0191)
   D-Fructose 6-phosphate + UTP -> D-Fructose 1,6-bisphosphate + H+ + UDP  (cytosol)
   Genes: g.207237.CDS.274 or g.207237.CDS.498

7. Phosphomannomutase (PMANM), EC 5.4.2.8
   D-Mannose 1-phosphate <-> D-Mannose 6-phosphate  (cytosol)
   Genes: g.207237.CDS.366 or g.207237.CDS.1932

8. Mannose-1-Phosphate Guanylyltransferase (GDP) (MAN1PT2), EC 2.7.7.22
   GDP + H+ + D-Mannose 1-phosphate -> GDP-alpha-D-mannose(2-) + phosphate  (cytosol)
   Genes: (g.207237.CDS.2070 or g.207237.CDS.2349) or (g.207237.CDS.2070 or g.207237.CDS.2349)

9. xylose isomerase (XYLI2), EC 5.3.1.5
   D-glucose <-> D-Fructose  (cytosol)
   Genes: g.207237.CDS.189

10. Hexokinase (D-Fructose:ATP) (HEX7), EC 2.7.1.1, 2.7.1.4
   ATP + D-Fructose -> ADP + D-Fructose 6-phosphate + H+  (cytosol)
   Genes: g.207237.CDS.841

Genes: g.207237.CDS.2105, g.207237.CDS.1787, g.207237.CDS.841, g.207237.CDS.2070, g.207237.CDS.2349, g.207237.CDS.162, g.207237.CDS.366, g.207237.CDS.1932, g.207237.CDS.2325, g.207237.CDS.189, g.207237.CDS.274, g.207237.CDS.498